Transport, extracellular in an organism or community that the file does not name
Subsystem of SRR9275262.asm1 (Gibbons-Lab/2021_microbiome_course_data), a genome-scale metabolic model of an organism or community that the file does not name. It holds 38 reactions and 29 genes.
The model file names no subsystems; reactions are grouped by the subsystem or pathway that their identifiers have in BiGG, VMH, KEGG or MetaCyc, so a group may be only a fragment of its pathway.

1. Acetaldehyde reversible transport
   Acetaldehyde [extracellular space] ⇌ Acetaldehyde [cytosol]
   Genes: none (spontaneous)

2. L alanine reversible transport via proton symport
   L-Alanine [extracellular space] + H+ [extracellular space] → L-Alanine [cytosol] + H+ [cytosol]
   Genes: k141_81_71

3. Alanine-Sodium symporter
   L-Alanine [extracellular space] + Sodium [extracellular space] → L-Alanine [cytosol] + Sodium [cytosol]
   Genes: k141_143_182 or k141_166_27 or k141_81_71

4. L arganine reversible transport via proton symport
   L-Arginine [extracellular space] + H+ [extracellular space] → L-Arginine [cytosol] + H+ [cytosol]
   Genes: k141_143_182

5. ARGtiDF
   L-Arginine [extracellular space] ⇌ L-Arginine [cytosol]
   Genes: k141_143_182

6. L-asparagine transport in via sodium symport
   L-Asparagine [extracellular space] + Sodium [extracellular space] → L-Asparagine [cytosol] + Sodium [cytosol]
   Genes: k141_166_27

7. Benzoate transport (diffusion)
   Benzoate [extracellular space] ⇌ Benzoate [cytosol]
   Genes: none (spontaneous)

8. CAATPS
   ATP [cytosol] + 2 Calcium [cytosol] + H2O [cytosol] → ADP [cytosol] + 2 Calcium [extracellular space] + H+ [extracellular space] + Phosphate [cytosol]
   Genes: k141_36_120

9. CO2 transporter via diffusion
   CO2 [extracellular space] ⇌ CO2 [cytosol]
   Genes: none (spontaneous)

10. Deoxyribose transport via ABC system
   ATP [cytosol] + Deoxyribose [extracellular space] + H2O [cytosol] → ADP [cytosol] + Deoxyribose [cytosol] + H+ [cytosol] + Phosphate [cytosol]
   Genes: k141_138_11

11. D lactate transport via proton symport
   H+ [extracellular space] + D-Lactate [extracellular space] → H+ [cytosol] + D-Lactate [cytosol]
   Genes: k141_170_18

12. Iron  II  transport
   Fe2+ [extracellular space] → Fe2+ [cytosol]
   Genes: k141_12_203 or k141_146_65 or k141_170_28 or k141_30_22 or k141_45_71

13. D-glucose transport in via proton symport
   D-Glucose [extracellular space] + H+ [extracellular space] → D-Glucose [cytosol] + H+ [cytosol]
   Genes: k141_115_32 or k141_164_22

14. Glycolate transport via diffusion
   Glycolate [extracellular space] ⇌ Glycolate [cytosol]

15. Glycolate transport via proton symport, reversible
   Glycolate [extracellular space] + H+ [extracellular space] → Glycolate [cytosol] + H+ [cytosol]
   Genes: k141_170_18

16. Glycine reversible transport via proton symport
   Glycine [extracellular space] + H+ [extracellular space] → Glycine [cytosol] + H+ [cytosol]
   Genes: k141_81_71

17. Glycine transport via sodium symport
   Glycine [extracellular space] + Sodium [extracellular space] → Glycine [cytosol] + Sodium [cytosol]
   Genes: k141_166_27

18. Guanine transport
   Guanine [extracellular space] ⇌ Guanine [cytosol]
   Genes: k141_30_73

19. H2O transport via diffusion
   H2O [extracellular space] ⇌ H2O [cytosol]
   Genes: k141_115_32 or k141_61_59 (can also be spontaneous)

20. Potassium reversible transport  via proton symport
   H+ [extracellular space] + Potassium [extracellular space] → H+ [cytosol] + Potassium [cytosol]
   Genes: k141_98_84 or (k141_98_83 and k141_98_84)

21. Lactose transport via proton symport
   H+ [extracellular space] + Lactose [extracellular space] → H+ [cytosol] + Lactose [cytosol]

22. LYStiDF
   L-Lysine [extracellular space] ⇌ L-Lysine [cytosol]
   Genes: k141_143_182

23. L lactate reversible transport via proton symport
   H+ [extracellular space] + L-Lactate [extracellular space] → H+ [cytosol] + L-Lactate [cytosol]
   Genes: k141_170_18

24. Sodium transport (uniport)
   Sodium [extracellular space] → Sodium [cytosol]
   Genes: k141_115_32 or k141_61_59

25. Sodium proton antiporter  HNA is 11
   H+ [extracellular space] + Sodium [cytosol] → H+ [cytosol] + Sodium [extracellular space]
   Genes: k141_100_57 or k141_131_24 or k141_143_80 or k141_72_119

26. Ammonia reversible transport
   Ammonium [extracellular space] ⇌ Ammonium [cytosol]
   Genes: k141_72_12

27. NO transport (diffusion)
   Nitric oxide [extracellular space] ⇌ Nitric oxide [cytosol]

28. Ornithine transport via diffusion
   Ornithine [extracellular space] ⇌ Ornithine [cytosol]
   Genes: k141_143_182

29. Heme transport
   Protoheme [extracellular space] ⇌ Protoheme [cytosol]

30. Phosphate reversible transport via symport
   H+ [extracellular space] + Phosphate [extracellular space] → H+ [cytosol] + Phosphate [cytosol]
   Genes: k141_170_23

31. L proline reversible transport via proton symport
   H+ [extracellular space] + L-Proline [extracellular space] → H+ [cytosol] + L-Proline [cytosol]
   Genes: k141_26_66

32. Na+/Proline-L symporter
   Sodium [extracellular space] + L-Proline [extracellular space] → Sodium [cytosol] + L-Proline [cytosol]
   Genes: k141_45_29

33. Spermidine transport in via proton antiport
   H+ [extracellular space] + Spermidine [cytosol] → H+ [cytosol] + Spermidine [extracellular space]
   Genes: k141_164_22

34. Succinate transport via proton symport
   H+ [extracellular space] + Succinate [extracellular space] → H+ [cytosol] + Succinate [cytosol]
   Genes: k141_61_61

35. Thymine reversible transport via facilated diffusion
   Thymine [extracellular space] ⇌ Thymine [cytosol]
   Genes: k141_30_73

36. Uracil transport via facilated diffusion
   Uracil [extracellular space] ⇌ Uracil [cytosol]
   Genes: k141_169_69 or k141_30_73

37. Urea transport via facilitate diffusion
   Urea [extracellular space] ⇌ Urea [cytosol]
   Genes: k141_115_32 or k141_61_59

38. D xylose reversible transport
   D-Xylose [extracellular space] ⇌ D-Xylose [cytosol]
   Genes: k141_25_47 or k141_27_11

Genes: k141_81_71, k141_143_182, k141_166_27, k141_36_120, k141_138_11, k141_170_18, k141_12_203, k141_146_65, k141_170_28, k141_30_22, k141_45_71, k141_115_32, k141_164_22, k141_30_73, k141_61_59, k141_98_84, k141_98_83, k141_100_57, k141_131_24, k141_143_80, k141_72_119, k141_72_12, k141_170_23, k141_26_66, k141_45_29, k141_61_61, k141_169_69, k141_25_47, k141_27_11